A KEGG organism pathway
Organism: Vibrio cholerae O1 2010EL-1786 (Prokaryotes > Bacteria > other Gammaproteobacteria > Vibrio)
Derived from the reference map by orthology, which does not show that the pathway is active here.
Only part of this genome's gene assignments is listed here. (part 2 of 2)

## Further reactions
Oxaloacetate <=> Phosphoenolpyruvate. ATP + Oxaloacetate <=> ADP + Phosphoenolpyruvate + CO2 (R00341, EC 4.1.1.49). Catalysed by phosphoenolpyruvate carboxykinase (ATP): Vch1786_I2232.
(S)-Malate <=> Pyruvate + CO2. (S)-Malate + NADP+ <=> Pyruvate + CO2 + NADPH + H+ (R00216, EC 1.1.1.40). Catalysed by malate dehydrogenase (oxaloacetate-decarboxylating)(NADP+): Vch1786_I2174.
Nitrite <=> Nitrate. Nitrite + Acceptor + H2O <=> Nitrate + Reduced acceptor (R00798, EC 1.7.99.-). Catalysed by nitrate reductase (cytochrome): Vch1786_II0360; nitrate reductase (cytochrome), electron transfer subunit: napB (Vch1786_II0361).
Acetaldehyde <=> Acetate. Acetaldehyde + NAD+ + H2O <=> Acetate + NADH + H+ (R00710, EC 1.2.1.3). Catalysed by aldehyde dehydrogenase (NAD+): Vch1786_I0326.
Acetaldehyde <=> Acetate. Acetaldehyde + NADP+ + H2O <=> Acetate + NADPH + H+ (R00711, EC 1.2.1.-). Catalysed by aldehyde dehydrogenase: Vch1786_I1312.
Glycolate <=> Glyoxylate. Glycolate + NAD+ <=> Glyoxylate + NADH + H+ (R00717, EC 1.1.1.29). Catalysed by glycerate dehydrogenase: Vch1786_I2000.
Fumarate + Acetoacetate <=> 4-Fumarylacetoacetate. Acetoacetate + Fumarate <=> 4-Fumarylacetoacetate + H2O (R01364, EC 3.7.1.2). Catalysed by fumarylacetoacetate (FAA) hydrolase: Vch1786_I0848.
(S)-Malate <=> Glyoxylate. (S)-Malate + CoA <=> Acetyl-CoA + H2O + Glyoxylate (R00472, EC 2.3.3.9). Catalysed by malate synthase: Vch1786_I0241.
Pyruvate <=> Phosphoenolpyruvate. ATP + Pyruvate <=> ADP + Phosphoenolpyruvate (R00200, EC 2.7.1.40). Catalysed by pyruvate kinase: Vch1786_I1499, pykF (Vch1786_I2807), Vch1786_II0393.
Phosphonoacetaldehyde <=> Acetaldehyde. Phosphonoacetaldehyde + H2O <=> Acetaldehyde + Orthophosphate (R00747, EC 3.11.1.1). Catalysed by phosphonoacetaldehyde hydrolase: phnX (Vch1786_II0291).
Pyruvate <=> Acetyl-CoA. Pyruvate + CoA + NAD+ <=> Acetyl-CoA + CO2 + NADH + H+ (R00209, EC 1.2.1.104). Catalysed by pyruvate dehydrogenase E1 component: aceE (Vch1786_I1904); dihydrolipoyl dehydrogenase: lpdA (Vch1786_I1902), Vch1786_I2133; pyruvate dehydrogenase E2 component (dihydrolipoyllysine-residue acetyltransferase): aceF (Vch1786_I1903).
Pyruvate <=> Acetyl-CoA. Acetyl-CoA + Formate <=> CoA + Pyruvate (R00212, EC 2.3.1.54). Catalysed by formate C-acetyltransferase: Vch1786_I1358.
Succinate semialdehyde <=> Succinate. Succinate semialdehyde + NAD+ + H2O <=> Succinate + NADH + H+ (R00713, EC 1.2.1.16). Catalysed by succinate-semialdehyde dehydrogenase / glutarate-semialdehyde dehydrogenase: gabD.
Succinate semialdehyde <=> Succinate. Succinate semialdehyde + NADP+ + H2O <=> Succinate + NADPH + H+ (R00714, EC 1.2.1.16, 1.2.1.79). Catalysed by succinate-semialdehyde dehydrogenase / glutarate-semialdehyde dehydrogenase: gabD.
L-Glutamate <=> L-Glutamine. 2 L-Glutamate + NADP+ <=> L-Glutamine + 2-Oxoglutarate + NADPH + H+ (R00114, EC 1.4.1.13). Catalysed by glutamate synthase (NADPH) large chain: Vch1786_I1862, gltB; glutamate synthase (NADPH) small chain: gltD.
L-Glutamate <=> 2-Oxoglutarate. L-Glutamate + NAD+ + H2O <=> 2-Oxoglutarate + Ammonia + NADH + H+ (R00243, EC 1.4.1.2). Catalysed by glutamate dehydrogenase: Vch1786_I0991.
2-Oxoglutarate <=> Succinyl-CoA. 2-Oxoglutarate + CoA + NAD+ <=> Succinyl-CoA + CO2 + NADH + H+ (R08549, EC 1.2.1.105). Catalysed by 2-oxoglutarate dehydrogenase E1 component: sucA (Vch1786_I1580); dihydrolipoyl dehydrogenase: lpdA, Vch1786_I2133; 2-oxoglutarate dehydrogenase E2 component (dihydrolipoamide succinyltransferase): sucB (Vch1786_I1579).
L-Glutamate <=> L-Glutamyl-tRNA(Glu). tRNA(Glu) + L-Glutamate + ATP <=> L-Glutamyl-tRNA(Glu) + Diphosphate + AMP (R05578, EC 6.1.1.17). Catalysed by glutamyl-tRNA synthetase: gltX (Vch1786_I1707).
L-Glutamyl-tRNA(Glu) <=> (S)-4-Amino-5-oxopentanoate. L-Glutamyl-tRNA(Glu) + NADPH + H+ <=> (S)-4-Amino-5-oxopentanoate + tRNA(Glu) + NADP+ (R04109, EC 1.2.1.70). Catalysed by glutamyl-tRNA reductase: hemA (Vch1786_I1668).
(S)-4-Amino-5-oxopentanoate <=> 5-Aminolevulinate. 5-Aminolevulinate <=> (S)-4-Amino-5-oxopentanoate (R02272, EC 5.4.3.8). Catalysed by glutamate-1-semialdehyde 2,1-aminomutase: Vch1786_I0033.
5-Aminolevulinate <=> Porphobilinogen. 2 5-Aminolevulinate <=> Porphobilinogen + 2 H2O (R00036, EC 4.2.1.24). Catalysed by porphobilinogen synthase: hemB (Vch1786_I2303).
Porphobilinogen <=> Hydroxymethylbilane. 4 Porphobilinogen + H2O <=> Hydroxymethylbilane + 4 Ammonia (R00084, EC 2.5.1.61). Catalysed by hydroxymethylbilane synthase: hemC (Vch1786_I2288).
Hydroxymethylbilane <=> Uroporphyrinogen III. Hydroxymethylbilane <=> Uroporphyrinogen III + H2O (R03165, EC 4.2.1.75). Catalysed by uroporphyrinogen-III synthase: hemD (Vch1786_I2289).
Uroporphyrinogen III <=> Precorrin 2. 2 S-Adenosyl-L-methionine + Uroporphyrinogen III <=> 2 S-Adenosyl-L-homocysteine + Precorrin 2 (R03194, EC 2.1.1.107). Catalysed by uroporphyrin-III C-methyltransferase: cysG (Vch1786_I2056); uroporphyrin-III C-methyltransferase: Vch1786_I2290.
Isocitrate <=> Glyoxylate. Isocitrate <=> Succinate + Glyoxylate (R00479, EC 4.1.3.1). Catalysed by isocitrate/methylisocitrate lyase: Vch1786_I0243.
3-Phospho-D-glycerate <=> 3-Phosphonooxypyruvate. 3-Phospho-D-glycerate + NAD+ <=> 3-Phosphonooxypyruvate + NADH + H+ (R01513, EC 1.1.1.95). Catalysed by D-3-phosphoglycerate dehydrogenase / 2-oxoglutarate reductase: serA (Vch1786_I1970), Vch1786_II0313.
Glycerone phosphate <=> Methylglyoxal. Glycerone phosphate <=> Methylglyoxal + Orthophosphate (R01016, EC 4.2.3.3). Catalysed by methylglyoxal synthase: mgsA (Vch1786_II0396).
D-Ribose 5-phosphate <=> 5-Phospho-alpha-D-ribose 1-diphosphate. ATP + D-Ribose 5-phosphate <=> AMP + 5-Phospho-alpha-D-ribose 1-diphosphate (R01049, EC 2.7.6.1). Catalysed by ribose-phosphate pyrophosphokinase: prsA (Vch1786_I1671).
Glutaconyl-1-CoA <=> Crotonoyl-CoA. Glutaconyl-1-CoA <=> Crotonoyl-CoA + CO2 (R03028, EC 1.3.8.6, 7.2.4.5). Catalysed by carboxybiotin decarboxylase: Vch1786_I0298, Vch1786_I2864.
L-Serine <=> O-Acetyl-L-serine. L-Serine + Acetyl-CoA <=> O-Acetyl-L-serine + CoA (R00586, EC 2.3.1.30). Catalysed by serine O-acetyltransferase: Vch1786_I0425, Vch1786_I0429, cysE (Vch1786_I2144).
Hydrogen sulfide + O-Acetyl-L-serine <=> Acetate + L-Cysteine. O-Acetyl-L-serine + Hydrogen sulfide <=> L-Cysteine + Acetate (R00897, EC 2.5.1.47). Catalysed by cysteine synthase: Vch1786_I0472, Vch1786_I0564.
L-Serine <=> 5,10-Methylenetetrahydromethanopterin. L-Serine + 5,6,7,8-Tetrahydromethanopterin <=> 5,10-Methylenetetrahydromethanopterin + Glycine + H2O (R09099, EC 2.1.2.1). Catalysed by glycine hydroxymethyltransferase: glyA, Vch1786_II0024.
2-Phospho-D-glycerate <=> 3-Phospho-D-glycerate (R01518, EC 5.4.2.12). Catalysed by 2,3-bisphosphoglycerate-independent phosphoglycerate mutase: yibO (Vch1786_I2629).
alpha-D-Glucose 6-phosphate <=> beta-D-Fructose 6-phosphate (R02740, EC 5.3.1.9). Catalysed by glucose-6-phosphate isomerase: pgi.
Homogentisate <=> 4-Maleylacetoacetate. Homogentisate + Oxygen <=> 4-Maleylacetoacetate (R02519, EC 1.13.11.5). Catalysed by homogentisate 1,2-dioxygenase: Vch1786_I0847.
4-Maleylacetoacetate <=> 4-Fumarylacetoacetate (R03181, EC 5.2.1.2). Catalysed by maleylacetoacetate isomerase: Vch1786_I0849.
4-Hydroxybenzoate <=> Phenol. 4-Hydroxybenzoate <=> Phenol + CO2 (R01238, EC 4.1.1.61). Catalysed by flavin prenyltransferase: ubiX (Vch1786_I2036).
Formate <=> CO2. Formate + NAD+ <=> H+ + CO2 + NADH (R00519, EC 1.17.1.9). Catalysed by formate dehydrogenase major subunit: Vch1786_I1011; formate dehydrogenase iron-sulfur subunit: fdhB (Vch1786_I1010); formate dehydrogenase subunit gamma: fdnI (Vch1786_I1009).
D-Gluconic acid <=> 6-Phospho-D-gluconate. ATP + D-Gluconic acid <=> ADP + 6-Phospho-D-gluconate (R01737, EC 2.7.1.12). Catalysed by gluconokinase: gntV (Vch1786_I2572).
L-Aspartate 4-semialdehyde <=> (2S,4S)-4-Hydroxy-2,3,4,5-tetrahydrodipicolinate. L-Aspartate 4-semialdehyde + Pyruvate <=> (2S,4S)-4-Hydroxy-2,3,4,5-tetrahydrodipicolinate + H2O (R10147, EC 4.3.3.7). Catalysed by 4-hydroxy-tetrahydrodipicolinate synthase: dapA (Vch1786_I1646).
3-Hydroxypimeloyl-CoA <=> 3-Oxopimeloyl-CoA. 3-Hydroxypimeloyl-CoA + NAD+ <=> 3-Oxopimeloyl-CoA + NADH + H+ (R05305, EC 1.1.1.35). Catalysed by 3-hydroxyacyl-CoA dehydrogenase / enoyl-CoA hydratase / 3-hydroxybutyryl-CoA epimerase: fadJ; 3-hydroxyacyl-CoA dehydrogenase / enoyl-CoA hydratase / 3-hydroxybutyryl-CoA epimerase / enoyl-CoA isomerase: fadB.
3-Oxopimeloyl-CoA <=> Glutaryl-CoA. 3-Oxopimeloyl-CoA + CoA <=> Glutaryl-CoA + Acetyl-CoA (R05586, EC 2.3.1.16). Catalysed by acetyl-CoA acyltransferase: fadI, fadA.
Ammonia <=> L-Glutamine. ATP + L-Glutamate + Ammonia <=> ADP + Orthophosphate + L-Glutamine (R00253, EC 6.3.1.2). Catalysed by glutamine synthetase: glnA (Vch1786_I2240).
3'-Phosphoadenylyl sulfate <=> Adenylyl sulfate. 3'-Phosphoadenylyl sulfate + H2O <=> Adenylyl sulfate + Orthophosphate (R00508, EC 3.1.3.7). Catalysed by 3'(2'), 5'-bisphosphate nucleotidase: cysQ (Vch1786_I2216).
O-Succinyl-L-homoserine + Hydrogen sulfide <=> L-Homocysteine + Succinate (R01288, EC 2.5.1.48). Catalysed by cystathionine gamma-synthase: metB (Vch1786_I2176).
Thiosulfate <=> Sulfite. Thiosulfate + Cyanide ion <=> Sulfite + Thiocyanate (R01931, EC 2.8.1.1). Catalysed by thiosulfate/3-mercaptopyruvate sulfurtransferase: Vch1786_II0305; thiosulfate sulfurtransferase: glpE (Vch1786_I2307); thiosulfate sulfurtransferase: pspE (Vch1786_II0895).
D-Glucose 1-phosphate <=> UDP-glucose. UTP + D-Glucose 1-phosphate <=> Diphosphate + UDP-glucose (R00289, EC 2.7.7.9). Catalysed by UTP--glucose-1-phosphate uridylyltransferase: galU (Vch1786_I2705).
UDP-glucose <=> UDP-glucuronate. UDP-glucose + H2O + 2 NAD+ <=> UDP-glucuronate + 2 NADH + 2 H+ (R00286, EC 1.1.1.22). Catalysed by UDPglucose 6-dehydrogenase: ugd (Vch1786_II0470).
O-Phospho-L-serine <=> L-Serine. O-Phospho-L-serine + H2O <=> L-Serine + Orthophosphate (R00582, EC 3.1.3.3). Catalysed by phosphoserine phosphatase: serB (Vch1786_I1835).
(R)-Lactate <=> Pyruvate. (R)-Lactate + NAD+ <=> Pyruvate + NADH + H+ (R00704, EC 1.1.1.28). Catalysed by D-lactate dehydrogenase: ldhA (Vch1786_II0986).
Ethanol <=> Acetaldehyde. Ethanol + NAD+ <=> Acetaldehyde + NADH + H+ (R00754, EC 1.1.1.1). Catalysed by acetaldehyde dehydrogenase / alcohol dehydrogenase: adhE.
D-Fructose 1-phosphate <=> Glycerone phosphate. D-Fructose 1-phosphate <=> Glycerone phosphate + D-Glyceraldehyde (R02568, EC 4.1.2.13). Catalysed by fructose-bisphosphate aldolase, class II: fbaA.
alpha-D-Glucose <=> beta-D-Glucose (R01602, EC 5.1.3.3). Catalysed by aldose 1-epimerase: galM (Vch1786_I1091).
D-Glucose 1-phosphate <=> alpha-D-Glucose 6-phosphate (R00959, EC 5.4.2.2). Catalysed by phosphoglucomutase: Vch1786_I1588.
Butanal <=> Butanoyl-CoA. Butanal + CoA + NAD+ <=> Butanoyl-CoA + NADH + H+ (R01172, EC 1.2.1.10). Catalysed by acetaldehyde dehydrogenase / alcohol dehydrogenase: adhE.
Butanoyl-CoA <=> Crotonoyl-CoA. Butanoyl-CoA + NAD+ <=> Crotonoyl-CoA + NADH + H+ (R01171, EC 1.3.1.44). Catalysed by enoyl-[acyl-carrier protein] reductase / trans-2-enoyl-CoA reductase (NAD+): Vch1786_I1235, Vch1786_II0475.
Benzoyl phosphate <=> Benzoate. Benzoyl phosphate + H2O <=> Benzoate + Orthophosphate (R01421, EC 3.6.1.7). Catalysed by acylphosphatase: Vch1786_I0857.
Pyridoxamine <=> Pyridoxal. Pyridoxamine + H2O + Oxygen <=> Pyridoxal + Ammonia + Hydrogen peroxide (R01710, EC 1.4.3.5). Catalysed by pyridoxamine 5'-phosphate oxidase: pdxH (Vch1786_II0764).
Pyridoxine <=> Pyridoxal. Pyridoxine + Oxygen <=> Pyridoxal + Hydrogen peroxide (R01711, EC 1.4.3.5). Catalysed by pyridoxamine 5'-phosphate oxidase: pdxH.
L-Homoserine <=> O-Phospho-L-homoserine. ATP + L-Homoserine <=> ADP + O-Phospho-L-homoserine (R01771, EC 2.7.1.39). Catalysed by homoserine kinase: Vch1786_I1852.
O-Phospho-L-homoserine <=> L-Threonine. O-Phospho-L-homoserine + H2O <=> L-Threonine + Orthophosphate (R01466, EC 4.2.3.1). Catalysed by threonine synthase: Vch1786_I1851.
L-Threonine <=> Glycine. L-Threonine <=> Glycine + Acetaldehyde (R00751, EC 4.1.2.48). Catalysed by threonine aldolase: ybjU (Vch1786_II0454).
L-Homoserine <=> L-Aspartate 4-semialdehyde. L-Homoserine + NAD+ <=> L-Aspartate 4-semialdehyde + NADH + H+ (R01773, EC 1.1.1.3). Catalysed by bifunctional aspartokinase / homoserine dehydrogenase 1: thrA; bifunctional aspartokinase / homoserine dehydrogenase 2: metL.
L-Homoserine <=> L-Aspartate 4-semialdehyde. L-Homoserine + NADP+ <=> L-Aspartate 4-semialdehyde + NADPH + H+ (R01775, EC 1.1.1.3). Catalysed by bifunctional aspartokinase / homoserine dehydrogenase 1: thrA; bifunctional aspartokinase / homoserine dehydrogenase 2: metL.
L-Homoserine <=> O-Succinyl-L-homoserine. Succinyl-CoA + L-Homoserine <=> CoA + O-Succinyl-L-homoserine (R01777, EC 2.3.1.46). Catalysed by homoserine O-succinyltransferase/O-acetyltransferase: metA (Vch1786_I1110).
Trimethylamine N-oxide <=> Trimethylamine. Trimethylamine + 2 Ferricytochrome c + H2O <=> Trimethylamine N-oxide + 2 Ferrocytochrome c + 2 H+ (R02560, EC 1.7.2.3). Catalysed by trimethylamine-N-oxide reductase (cytochrome c): Vch1786_I1192; trimethylamine-N-oxide reductase (cytochrome c): Vch1786_I1442.
N-Succinyl-LL-2,6-diaminoheptanedioate <=> LL-2,6-Diaminoheptanedioate. N-Succinyl-LL-2,6-diaminoheptanedioate + H2O <=> Succinate + LL-2,6-Diaminoheptanedioate (R02734, EC 3.5.1.18). Catalysed by succinyl-diaminopimelate desuccinylase: dapE (Vch1786_I1642).
LL-2,6-Diaminoheptanedioate <=> meso-2,6-Diaminoheptanedioate (R02735, EC 5.1.1.7). Catalysed by diaminopimelate epimerase: dapF (Vch1786_I2283).
meso-2,6-Diaminoheptanedioate <=> L-Lysine. meso-2,6-Diaminoheptanedioate <=> L-Lysine + CO2 (R00451, EC 4.1.1.20). Catalysed by diaminopimelate decarboxylase: lysA (Vch1786_I2284).
D-Fructose <=> D-Fructose 1-phosphate. Protein N(pi)-phospho-L-histidine + D-Fructose <=> Protein histidine + D-Fructose 1-phosphate (R03232, EC 2.7.1.202). Catalysed by fructose PTS system EIIA component: frvA (Vch1786_I1313); fructose PTS system EIIB component: frwB (Vch1786_I1316); fructose PTS system EIIBC or EIIC component: Vch1786_II0206.
7-Methyl-3-oxo-6-octenoyl-CoA <=> 5-Methylhex-4-enoyl-CoA + Acetyl-CoA. 7-Methyl-3-oxo-6-octenoyl-CoA + CoA <=> 5-Methylhex-4-enoyl-CoA + Acetyl-CoA (R08091, EC 2.3.1.16). Catalysed by acetyl-CoA acyltransferase: fadI, fadA.
(2E)-5-Methylhexa-2,4-dienoyl-CoA <=> 3-Hydroxy-5-methylhex-4-enoyl-CoA. (2E)-5-Methylhexa-2,4-dienoyl-CoA + H2O <=> 3-Hydroxy-5-methylhex-4-enoyl-CoA (R08093, EC 4.2.1.17). Catalysed by 3-hydroxyacyl-CoA dehydrogenase / enoyl-CoA hydratase / 3-hydroxybutyryl-CoA epimerase: fadJ; 3-hydroxyacyl-CoA dehydrogenase / enoyl-CoA hydratase / 3-hydroxybutyryl-CoA epimerase / enoyl-CoA isomerase: fadB.
3-Hydroxy-5-methylhex-4-enoyl-CoA <=> 5-Methyl-3-oxo-4-hexenoyl-CoA. 3-Hydroxy-5-methylhex-4-enoyl-CoA + NAD+ <=> 5-Methyl-3-oxo-4-hexenoyl-CoA + NADH + H+ (R08094, EC 1.1.1.35). Catalysed by 3-hydroxyacyl-CoA dehydrogenase / enoyl-CoA hydratase / 3-hydroxybutyryl-CoA epimerase: fadJ; 3-hydroxyacyl-CoA dehydrogenase / enoyl-CoA hydratase / 3-hydroxybutyryl-CoA epimerase / enoyl-CoA isomerase: fadB.
5-Methyl-3-oxo-4-hexenoyl-CoA <=> 3-Methylcrotonyl-CoA. 5-Methyl-3-oxo-4-hexenoyl-CoA + CoA <=> 3-Methylcrotonyl-CoA + Acetyl-CoA (R08095, EC 2.3.1.16). Catalysed by acetyl-CoA acyltransferase: fadI, fadA.
2-Aminoethylphosphonate <=> Phosphonoacetaldehyde. 2-Aminoethylphosphonate + Pyruvate <=> Phosphonoacetaldehyde + L-Alanine (R04152, EC 2.6.1.37). Catalysed by 2-aminoethylphosphonate-pyruvate transaminase: phnW (Vch1786_II0289).
O-Phospho-L-serine <=> 3-Phosphonooxypyruvate. O-Phospho-L-serine + 2-Oxoglutarate <=> 3-Phosphonooxypyruvate + L-Glutamate (R04173, EC 2.6.1.52). Catalysed by phosphoserine aminotransferase: serC (Vch1786_I0662).
2,3,4,5-Tetrahydrodipicolinate <=> (2S,4S)-4-Hydroxy-2,3,4,5-tetrahydrodipicolinate. 2,3,4,5-Tetrahydrodipicolinate + NAD+ + H2O <=> (2S,4S)-4-Hydroxy-2,3,4,5-tetrahydrodipicolinate + NADH + H+ (R04198, EC 1.17.1.8). Catalysed by 4-hydroxy-tetrahydrodipicolinate reductase: Vch1786_I1882.
2,3,4,5-Tetrahydrodipicolinate <=> (2S,4S)-4-Hydroxy-2,3,4,5-tetrahydrodipicolinate. 2,3,4,5-Tetrahydrodipicolinate + NADP+ + H2O <=> (2S,4S)-4-Hydroxy-2,3,4,5-tetrahydrodipicolinate + NADPH + H+ (R04199, EC 1.17.1.8). Catalysed by 4-hydroxy-tetrahydrodipicolinate reductase: Vch1786_I1882.
2,3,4,5-Tetrahydrodipicolinate <=> N-Succinyl-2-L-amino-6-oxoheptanedioate. Succinyl-CoA + 2,3,4,5-Tetrahydrodipicolinate + H2O <=> CoA + N-Succinyl-2-L-amino-6-oxoheptanedioate (R04365, EC 2.3.1.117). Catalysed by 2,3,4,5-tetrahydropyridine-2,6-dicarboxylate N-succinyltransferase: dapD (Vch1786_I1819).
N-Succinyl-LL-2,6-diaminoheptanedioate <=> N-Succinyl-2-L-amino-6-oxoheptanedioate. N-Succinyl-LL-2,6-diaminoheptanedioate + 2-Oxoglutarate <=> N-Succinyl-2-L-amino-6-oxoheptanedioate + L-Glutamate (R04475, EC 2.6.1.17). Catalysed by acetylornithine/N-succinyldiaminopimelate aminotransferase: argD (Vch1786_I2113).
Chloroacetaldehyde <=> Chloroacetic acid. Chloroacetaldehyde + NAD+ + H2O <=> Chloroacetic acid + NADH + H+ (R05286, EC 1.2.1.3). Catalysed by aldehyde dehydrogenase (NAD+): Vch1786_I0326.
trans-3-Chloro-2-propene-1-ol <=> trans-3-Chloroallyl aldehyde. trans-3-Chloro-2-propene-1-ol + NAD+ <=> trans-3-Chloroallyl aldehyde + NADH + H+ (R05233, EC 1.1.1.1). Catalysed by acetaldehyde dehydrogenase / alcohol dehydrogenase: adhE.
trans-3-Chloroallyl aldehyde <=> trans-3-Chloroacrylic acid. trans-3-Chloroallyl aldehyde + H2O <=> trans-3-Chloroacrylic acid + 2 H+ (R05237, EC 1.2.1.3). Catalysed by aldehyde dehydrogenase (NAD+): Vch1786_I0326.
cis-3-Chloro-2-propene-1-ol <=> cis-3-Chloroallyl aldehyde. cis-3-Chloro-2-propene-1-ol + NAD+ <=> cis-3-Chloroallyl aldehyde + NADH + H+ (R05234, EC 1.1.1.1). Catalysed by acetaldehyde dehydrogenase / alcohol dehydrogenase: adhE.
cis-3-Chloroallyl aldehyde <=> cis-3-Chloroacrylic acid. cis-3-Chloroallyl aldehyde + H2O <=> cis-3-Chloroacrylic acid + 2 H+ (R05238, EC 1.2.1.3). Catalysed by aldehyde dehydrogenase (NAD+): Vch1786_I0326.
Benzoylacetyl-CoA <=> Benzoyl-CoA. Benzoylacetyl-CoA + CoA <=> Benzoyl-CoA + Acetyl-CoA (R05506, EC 2.3.1.16). Catalysed by acetyl-CoA acyltransferase: fadI, fadA.
1-Hydroxymethylnaphthalene <=> 1-Naphthaldehyde. 1-Hydroxymethylnaphthalene + NAD+ <=> 1-Naphthaldehyde + NADH + H+ (R06917, EC 1.1.1.1). Catalysed by acetaldehyde dehydrogenase / alcohol dehydrogenase: adhE.
(2-Naphthyl)methanol <=> 2-Naphthaldehyde. (2-Naphthyl)methanol + NAD+ <=> 2-Naphthaldehyde + NADH + H+ (R06927, EC 1.1.1.1). Catalysed by acetaldehyde dehydrogenase / alcohol dehydrogenase: adhE.
Trinitrotoluene <=> 4-Hydroxylamino-2,6-dinitrotoluene. Trinitrotoluene + 2 NADPH + 2 H+ <=> 4-Hydroxylamino-2,6-dinitrotoluene + 2 NADP+ + H2O (R08014, EC 1.-.-.-). Catalysed by nitroreductase / dihydropteridine reductase: Vch1786_II0321; N-ethylmaleimide reductase: nemA (Vch1786_II0682), Vch1786_II0686.
Trinitrotoluene <=> 4-Hydroxylamino-2,6-dinitrotoluene. Trinitrotoluene + 2 NADH + 2 H+ <=> 4-Hydroxylamino-2,6-dinitrotoluene + 2 NAD+ + H2O (R08017, EC 1.-.-.-). Catalysed by nitroreductase / dihydropteridine reductase: Vch1786_II0321; N-ethylmaleimide reductase: nemA, Vch1786_II0686.
Trinitrotoluene <=> 2-Hydroxylamino-4,6-dinitrotoluene. Trinitrotoluene + 2 NADH + 2 H+ <=> 2-Hydroxylamino-4,6-dinitrotoluene + 2 NAD+ + H2O (R08042, EC 1.-.-.-). Catalysed by nitroreductase / dihydropteridine reductase: Vch1786_II0321; N-ethylmaleimide reductase: nemA, Vch1786_II0686.
(R)-Lactate <=> Methylglyoxal. (R)-Lactate <=> Methylglyoxal + H2O (R09796, EC 4.2.1.130). Catalysed by D-lactate dehydratase / protein deglycase: Vch1786_II0573.
Oxamate <=> Ammonia + Oxalate. Oxamate + H2O <=> Oxalate + Ammonia (R11617, EC 3.5.1.126). Catalysed by oxamate amidohydrolase: Vch1786_II0246.
3,24-Dioxocholest-4-en-26-oyl-CoA <=> 3-Oxochol-4-en-24-oyl-CoA. 3,24-Dioxocholest-4-en-26-oyl-CoA + CoA <=> 3-Oxochol-4-en-24-oyl-CoA + Propanoyl-CoA (R13467, EC 2.3.1.16). Catalysed by acetyl-CoA acyltransferase: fadI, fadA.
3,22-Dioxochol-4-en-24-oyl-CoA <=> 3-Oxopregnene-20-carboxyl-CoA. 3,22-Dioxochol-4-en-24-oyl-CoA + CoA <=> 3-Oxopregnene-20-carboxyl-CoA + Acetyl-CoA (R13471, EC 2.3.1.16). Catalysed by acetyl-CoA acyltransferase: fadI, fadA.
3-[(3aS,4S,5R,7aS)-5-Hydroxy-7a-methyl-1-oxooctahydro-1H-inden-4-yl]-3-oxopropanoyl-CoA <=> (3aS,4S,5R,7aS)-5-Hydroxy-7a-methyl-1-oxooctahydro-1H-indene-4-carboxyl-CoA + Acetyl-CoA. 3-[(3aS,4S,5R,7aS)-5-Hydroxy-7a-methyl-1-oxooctahydro-1H-inden-4-yl]-3-oxopropanoyl-CoA + CoA <=> (3aS,4S,5R,7aS)-5-Hydroxy-7a-methyl-1-oxooctahydro-1H-indene-4-carboxyl-CoA + Acetyl-CoA (R13479, EC 2.3.1.16). Catalysed by acetyl-CoA acyltransferase: fadI, fadA.
9-Carboxy-6-methyl-3,7-dioxononanoyl-CoA <=> 7-Carboxy-4-methyl-5-oxoheptanoyl-CoA. 9-Carboxy-6-methyl-3,7-dioxononanoyl-CoA + CoA <=> 7-Carboxy-4-methyl-5-oxoheptanoyl-CoA + Acetyl-CoA (R13483, EC 2.3.1.16). Catalysed by acetyl-CoA acyltransferase: fadI, fadA.

## Other genes on the map
torC (Vch1786_I1193): cytochrome c-type protein TorC [K03532]
torD (Vch1786_I1219): chaperone protein TorD [K03533]
Vch1786_I0259: ferredoxin, 2Fe-2S [K04755]
yecK (Vch1786_I1443): cytochrome c-type protein YecK [K07821]

The pathway described above: Microbial metabolism in diverse environments - Vibrio cholerae O1 2010EL-1786
KEGG pathway vce01120

## Modules complete in this genome
Ectoine biosynthesis, aspartate => ectoine (M00033)
Pentose phosphate pathway (Pentose phosphate cycle) (M00004)
Pentose phosphate pathway, oxidative phase, glucose-6P => ribulose-5P (M00006)
Pentose phosphate pathway, non-oxidative phase, fructose-6P => ribose-5P (M00007)
Entner-Doudoroff pathway, glucose-6P => glyceraldehyde-3P + pyruvate (M00008)
Assimilatory sulfate reduction, sulfate => H2S (M00176)
Ascorbate degradation, ascorbate => D-xylulose-5P (M00550)
Phosphate acetyltransferase-acetate kinase pathway, acetyl-CoA => acetate (M00579)
CAM (Crassulacean acid metabolism), dark (M00168)
Methylcitrate cycle (M00982)
